One subsystem of 55583.0 (lanl/friendlyNets), a genome-scale metabolic model of Dehalobacter restrictus: 3 reactions.
The model file names no subsystems; reactions are grouped by the subsystem or pathway that their identifiers have in BiGG, VMH, KEGG or MetaCyc, so a group may be only a fragment of its pathway.

reaction | equation | compartment | EC | gene rule | PMID
RXN-9277 | NADPH + O2 + H+ + 3-Octaprenyl-4-hydroxybenzoate -> 3,4-dihydroxy-5-all-trans-octaprenylbenzoate + H2O + NADP | cytosol | 1.14.13.- | - | -
3-octaprenyl-4,5-dihydroxybenzoate methyltransferase | S-Adenosyl-L-methionine + 3,4-dihydroxy-5-all-trans-octaprenylbenzoate -> S-Adenosyl-homocysteine + H+ + 3-(3,7,11,15,19,23-octamethyltetracosa-2,6,10,14,18,22-hexaenyl) -4-hydroxy-5-methoxy-benzoic acid | cytosol | 2.1.1.114 | - | -
RXN-9283 | 3-(3,7,11,15,19,23-octamethyltetracosa-2,6,10,14,18,22-hexaenyl) -4-hydroxy-5-methoxy-benzoic acid + H+ -> CO2 + 2-Octaprenyl-6-methoxyphenol | cytosol | 4.1.1.- | - | -

Subsystem: ubiquinol-8 biosynthesis (eukaryotic)